Aminoacyl-tRNA biosynthesis in Gemella morbillorum
Subsystem of 29391.22 (emmamglass/Bacterial_Pathogens_GENRE_Database), a genome-scale metabolic model of Gemella morbillorum. It holds 21 reactions and 29 genes.
The model file names no subsystems; reactions are grouped by the subsystem or pathway that their identifiers have in BiGG, VMH, KEGG or MetaCyc, so a group may be only a fragment of its pathway.
Identifiers like gmo:NCTC11323_00972 are KEGG genes, often of other species, which seem to stand in for this genome's matching genes.

reaction | equation | compartment | EC | gene rule | PMID
rxn30163_c: L-Phenylalanine:tRNA(Ala) ligase (AMP-forming) | tRNA(Phe) + ATP + L-Phenylalanine <=> L-Phenylalanyl-tRNA(Phe) + PPi + AMP + H+ | cytosol | 6.1.1.20 | gmo:NCTC11323_00972 or gmo:NCTC11323_00973 or ocn:CUC15_12190 | -
rxn35213_c: Glycine:tRNA(Gly) ligase (AMP-forming) | tRNA(Gly) + ATP + Glycine <=> Glycyl-tRNA(Gly) + PPi + AMP + H+ | cytosol | 6.1.1.14 | gmo:NCTC11323_00802 | -
rxn30401_c: Isoleucyl-tRNA synthetase | L-Isoleucine + tRNA(Ile) + ATP <=> L-Isoleucyl-tRNA(Ile) + PPi + AMP + H+ | cytosol | 6.1.1.5 | gxl:H845_2502 or gmo:NCTC11323_00795 | -
rxn34556_c: Alanine---Trna Ligase | tRNA(Ala) + ATP + L-Alanine <=> L-Alanyl-tRNA + PPi + AMP + H+ | cytosol | 6.1.1.7 | gmo:NCTC11323_00931 | -
rxn30352_c: Arginyl-tRNA synthetase | L-Arginine + tRNA(Arg) + ATP <=> L-Arginyl-tRNA + PPi + AMP + H+ | cytosol | 6.1.1.19 | gmo:NCTC11323_01452 | -
rxn06435_c: L-Cysteine:tRNA(Cys) ligase (AMP-forming) | tRNA(Cys) + ATP + L-Cysteine <=> L-Cysteinyl-tRNA(Cys) + PPi + AMP + H+ | cytosol | 6.1.1.16 | gmo:NCTC11323_00357 or mpu:MYPU_1770 | -
rxn30167_c: L-Tyrosine:tRNA(Tyr) ligase (AMP-forming) | tRNA(Tyr) + ATP + L-Tyrosine <=> L-Tyrosyl-tRNA(Tyr) + PPi + AMP + H+ | cytosol | 6.1.1.1 | gmo:NCTC11323_00210 or mbc:MYB_02065 | -
rxn30161_c: Aspartyl-tRNA synthetase | tRNA(Asp) + ATP + L-Aspartate <=> L-Aspartyl-tRNA(Asp) + PPi + AMP + H+ | cytosol | 6.1.1.12, 6.1.1.23 | gmo:NCTC11323_01445 | -
rxn30164_c: L-Lysine:tRNALys ligase (AMP-forming) | tRNA(Lys) + ATP + L-Lysine <=> L-Lysyl-tRNA + PPi + AMP | cytosol | 6.1.1.6 | gmo:NCTC11323_00581 or ahk:NCTC10172_01115 | -
rxn30354_c: Asparaginyl-Trna Synthetase, Miotchondrial | L-Asparagine + tRNA(Asn) + ATP <=> Asn-tRNA(Asn) + PPi + AMP + H+ | cytosol | 6.1.1.22 | gmo:NCTC11323_00914 | -
rxn11595_c: Asp-tRNA(Asn):L-glutamine amido-ligase (ADP-forming) | ADP + Phosphate + L-Glutamate + 2 H+ + Asn-tRNA(Asn) <=> Asp-tRNA(Asn) + H2O + ATP + L-Glutamine | cytosol | 6.3.5.6 | gmo:NCTC11323_00766 or gmo:NCTC11323_00767 or gmo:NCTC11323_00768 | -
rxn10534_c: Glu-Trna(Gln):L-Glutamine Amido-Ligase(Adp-Forming) | Glu-tRNA(Gln) + H2O + ATP + L-Glutamine <=> Gln-tRNA(Gln) + ADP + Phosphate + L-Glutamate + H+ | cytosol | 6.3.5.7 | gmo:NCTC11323_00766 or gmo:NCTC11323_00767 or gmo:NCTC11323_00768 | -
rxn31244_c: Glutamate-Trna Ligase (Glutamyl-Trna Synthetase) (Glurs), Putative | tRNA(Gln) + ATP + L-Glutamate <=> PPi + AMP + Glu-tRNA(Gln) | cytosol | 6.1.1.24 | gmo:NCTC11323_00748 | -
rxn30168_c: L-Leucine:tRNA(Leu) ligase (AMP-forming) | tRNA(Leu) + ATP + L-Leucine <=> L-Leucyl-tRNA + PPi + AMP + H+ | cytosol | 6.1.1.4 | gmo:NCTC11323_00100 | -
rxn06445_c: L-Proline:tRNA(Pro) ligase (AMP-forming) | tRNA(Pro) + ATP + L-Proline <=> L-Prolyl-tRNA(Pro) + PPi + AMP + 2 H+ | cytosol | 6.1.1.15 | gmo:NCTC11323_01425 or arh:AHiyo8_14170 | -
rxn35534_c: L-Valine:tRNAVal ligase (AMP-forming) | tRNA(Val) + ATP + L-Valine <=> L-Valyl-tRNA(Val) + PPi + AMP + H+ | cytosol | 6.1.1.9 | gmo:NCTC11323_01266 | -
rxn30166_c: L-Threonine:tRNA(Thr) ligase (AMP-forming) | tRNA(Thr) + ATP + L-Threonine <=> L-Threonyl-tRNA(Thr) + PPi + AMP + 2 H+ | cytosol | 6.1.1.3 | gmo:NCTC11323_00525 | -
rxn30165_c: L-Methionine:tRNAMet ligase (AMP-forming) | tRNA(Met) + ATP + L-Methionine <=> PPi + AMP + H+ + L-Methionyl-tRNA | cytosol | 6.1.1.10 | gmo:NCTC11323_01228 | -
rxn06446_c: L-Serine:tRNA(Ser) ligase (AMP-forming) | tRNA(Ser) + ATP + L-Serine <=> L-Seryl-tRNA(Ser) + PPi + AMP + 2 H+ | cytosol | 6.1.1.11 | gmo:NCTC11323_01219 | -
rxn30394_c: Histidyl-tRNA synthetase | L-Histidine + tRNA(His) + ATP <=> L-Histidyl-tRNA(His) + PPi + AMP + H+ | cytosol | 6.1.1.21 | gmo:NCTC11323_01446 | -
rxn30443_c: L-Tryptophan -tRNA(Trp) ligase (AMP-forming) | L-Tryptophan + tRNA(Trp) + ATP <=> L-Tryptophanyl-tRNA(Trp) + PPi + AMP + H+ | cytosol | 6.1.1.2 | gmo:NCTC11323_01397 | -

Genes: gmo:NCTC11323_00972, gmo:NCTC11323_00973, ocn:CUC15_12190, gmo:NCTC11323_00802, gxl:H845_2502, gmo:NCTC11323_00795, gmo:NCTC11323_00931, gmo:NCTC11323_01452, gmo:NCTC11323_00357, mpu:MYPU_1770, gmo:NCTC11323_00210, mbc:MYB_02065, gmo:NCTC11323_01445, gmo:NCTC11323_00581, ahk:NCTC10172_01115, gmo:NCTC11323_00914, gmo:NCTC11323_00766, gmo:NCTC11323_00767, gmo:NCTC11323_00768, gmo:NCTC11323_00100, gmo:NCTC11323_01425, arh:AHiyo8_14170, gmo:NCTC11323_01266, gmo:NCTC11323_00525, gmo:NCTC11323_00748, gmo:NCTC11323_01228, gmo:NCTC11323_01219, gmo:NCTC11323_01446, gmo:NCTC11323_01397